One subsystem of I46 (AGStecher/OMM12-Resource), a genome-scale metabolic model of [Clostridium] innocuum: 65 reactions and 5 genes.

1. Succinyl-CoA:acetyl-CoA C-acyltransferase, EC 2.3.1.9, 2.3.1.16
   CoA + 3-Oxoadipyl-CoA -> Acetyl-CoA + Succinyl-CoA  (cytosol)
   Genes: QQR26025_1 or QQR26026_1

2. acetyl-CoA:propanoyl-CoA 2-C-acetyltransferase, EC 2.3.1.9, 2.3.1.16
   Acetyl-CoA + Propionyl-CoA <-> CoA + 2-Methylacetoacetyl-CoA  (cytosol)
   Genes: QQR26025_1 or QQR26026_1

3. butanoyl-CoA:acetyl-CoA C-butanoyltransferase, EC 2.3.1.9, 2.3.1.16
   Acetyl-CoA + Butyryl-CoA <-> CoA + 3-Oxohexanoyl-CoA  (cytosol)
   Genes: QQR26025_1 or QQR26026_1

4. (S)-Hydroxyhexanoyl-CoA:NAD+ oxidoreductase, EC 1.1.1.35
   NAD + (S)-Hydroxyhexanoyl-CoA <-> H+ + NADH + 3-Oxohexanoyl-CoA  (cytosol)
   Genes: QQR26030_1

5. Octanoyl-CoA:acetyl-CoA C-acyltransferase, EC 2.3.1.9, 2.3.1.16
   Acetyl-CoA + Octanoyl-CoA <-> CoA + 3-Oxodecanoyl-CoA  (cytosol)
   Genes: QQR26025_1 or QQR26026_1

6. (S)-Hydroxydecanoyl-CoA:NAD+ oxidoreductase, EC 1.1.1.35
   NAD + (S)-Hydroxydecanoyl-CoA <-> H+ + NADH + 3-Oxodecanoyl-CoA  (cytosol)
   Genes: QQR26030_1

7. myristoyl-CoA:acetylCoA C-myristoyltransferase, EC 2.3.1.9, 2.3.1.16
   Acetyl-CoA + Myristoyl-CoA <-> CoA + 3-Oxopalmitoyl-CoA  (cytosol)
   Genes: QQR26025_1 or QQR26026_1

8. (S)-3-Hydroxyhexadecanoyl-CoA:NAD+ oxidoreductase, EC 1.1.1.35
   NAD + (S)-3-Hydroxyhexadecanoyl-CoA <-> H+ + NADH + 3-Oxopalmitoyl-CoA  (cytosol)
   Genes: QQR26030_1

9. Decanoyl-CoA:acetyl-CoA C-acyltransferase, EC 2.3.1.9, 2.3.1.16
   Acetyl-CoA + Decanoyl-CoA <-> CoA + 3-Oxododecanoyl-CoA  (cytosol)
   Genes: QQR26025_1 or QQR26026_1

10. (S)-3-Hydroxydodecanoyl-CoA:NAD+ oxidoreductase, EC 1.1.1.35
   NAD + (S)-3-Hydroxydodecanoyl-CoA <-> H+ + NADH + 3-Oxododecanoyl-CoA  (cytosol)
   Genes: QQR26030_1

11. Hexanoyl-CoA:acetyl-CoA C-acyltransferase, EC 2.3.1.9, 2.3.1.16
   Acetyl-CoA + Hexanoyl-CoA <-> CoA + 3-Oxooctanoyl-CoA  (cytosol)
   Genes: QQR26025_1 or QQR26026_1

12. (S)-Hydroxyoctanoyl-CoA:NAD+ oxidoreductase, EC 1.1.1.35
   NAD + (S)-Hydroxyoctanoyl-CoA <-> H+ + NADH + 3-Oxooctanoyl-CoA  (cytosol)
   Genes: QQR26030_1

13. rxn03796, EC 2.3.1.9, 2.3.1.16
   CoA + Benzoyl acetyl-CoA <-> H+ + Acetyl-CoA + Benzoyl-CoA  (cytosol)
   Genes: QQR26025_1 or QQR26026_1

14. Acyl-CoA:acetyl-CoA C-acyltransferase, EC 2.3.1.9, 2.3.1.16
   Acetyl-CoA + Acyl-CoA <-> CoA + 3-Oxoacyl-CoA  (cytosol)
   Genes: QQR26025_1 or QQR26026_1

15. (3S)-3-Hydroxyacyl-CoA:NAD+ oxidoreductase, EC 1.1.1.35
   NAD + (S)-3-Hydroxyacyl-CoA <-> H+ + NADH + 3-Oxoacyl-CoA  (cytosol)
   Genes: QQR26030_1

16. Lauroyl-CoA:acetyl-CoA C-acyltransferase, EC 2.3.1.9, 2.3.1.16
   Acetyl-CoA + Lauroyl-CoA <-> CoA + 3-Oxotetradecanoyl-CoA  (cytosol)
   Genes: QQR26025_1 or QQR26026_1

17. (S)-3-Hydroxytetradecanoyl-CoA:NAD+ oxidoreductase, EC 1.1.1.35
   H+ + NADH + 3-Oxotetradecanoyl-CoA -> NAD + (S)-3-Hydroxytetradecanoyl-CoA  (cytosol)
   Genes: QQR26030_1

18. (S)-3-Hydroxytetradecanoyl-CoA hydro-lyase, EC 4.2.1.74
   (S)-3-Hydroxytetradecanoyl-CoA <-> H2O + (2E)-Tetradecenoyl-CoA  (cytosol)
   Genes: QQR26031_1

19. rxn07681, EC 2.3.1.9, 2.3.1.16
   Acetyl-CoA + OPC6-CoA <-> CoA + 3-Oxo-OPC8-CoA  (cytosol)
   Genes: QQR26025_1 or QQR26026_1

20. rxn07680, EC 1.1.1.35
   NAD + 3-Hydroxy-OPC8-CoA <-> H+ + NADH + 3-Oxo-OPC8-CoA  (cytosol)
   Genes: QQR26030_1

21. rxn07685, EC 2.3.1.9, 2.3.1.16
   Acetyl-CoA + OPC4-CoA <-> CoA + 3-Oxo-OPC6-CoA  (cytosol)
   Genes: QQR26025_1 or QQR26026_1

22. rxn07684, EC 1.1.1.35
   NAD + 3-Hydroxy-OPC6-CoA <-> H+ + NADH + 3-Oxo-OPC6-CoA  (cytosol)
   Genes: QQR26030_1

23. rxn07689, EC 2.3.1.9, 2.3.1.16
   Acetyl-CoA + (+)-7-Isojasmonic acid CoA <-> CoA + 3-Oxo-OPC4-CoA  (cytosol)
   Genes: QQR26025_1 or QQR26026_1

24. rxn07688, EC 1.1.1.35
   NAD + 3-Hydroxy-OPC4-CoA <-> H+ + NADH + 3-Oxo-OPC4-CoA  (cytosol)
   Genes: QQR26030_1

25. rxn07727, EC 2.3.1.9, 2.3.1.16
   Acetyl-CoA + (4Z,7Z,10Z,13Z,16Z,19Z)-Docosahexaenoyl-CoA <-> CoA + (6Z,9Z,12Z,15Z,18Z,21Z)-3-Oxotetracosahexa-6,9,12,15,18,21-enoyl-CoA  (cytosol)
   Genes: QQR26025_1 or QQR26026_1

26. rxn07743, EC 2.3.1.9, 2.3.1.16
   Acetyl-CoA + (4Z,7Z,10Z,13Z,16Z)-Docosapentaenoyl-CoA <-> CoA + (6Z,9Z,12Z,15Z,18Z)-3-Oxotetracosapenta-6,9,12,15,18-enoyl-CoA  (cytosol)
   Genes: QQR26025_1 or QQR26026_1

27. 7-methyl-3-oxo-6-octenoyl-CoA:acetyl-CoA C-acyltransferase, EC 2.3.1.9, 2.3.1.16
   CoA + 7-Methyl-3-oxo-6-octenoyl-CoA <-> Acetyl-CoA + 5-Methylhex-4-enoyl-CoA  (cytosol)
   Genes: QQR26025_1 or QQR26026_1

28. 3-methylcrotonyl-CoA:acetyl-CoA C-acyltransferase, EC 2.3.1.9, 2.3.1.16
   CoA + 5-Methyl-3-oxo-4-hexenoyl-CoA <-> H+ + Acetyl-CoA + Dimethylacryloyl-CoA  (cytosol)
   Genes: QQR26025_1 or QQR26026_1

29. 3-Hydroxyisopentyl-CoA hydro-lyase, EC 4.2.1.17
   3-Hydroxyisovaleryl-CoA <-> H2O + H+ + Dimethylacryloyl-CoA  (cytosol)
   Genes: QQR26031_1

30. (S)-3-Hydroxybutanoyl-CoA:NAD+ oxidoreductase, EC 1.1.1.35
   NAD + (S)-3-Hydroxybutyryl-CoA <-> H+ + NADH + Acetoacetyl-CoA  (cytosol)
   Genes: QQR26030_1

31. 3-Hydroxypropionyl-CoA hydro-lyase, EC 4.2.1.116
   3-Hydroxypropanoyl-CoA <-> H2O + Acrylyl-CoA  (cytosol)
   Genes: QQR26031_1

32. (S)-3-Hydroxydodecanoyl-CoA hydro-lyase, EC 4.2.1.74
   (S)-3-Hydroxydodecanoyl-CoA <-> H2O + (2E)-Dodecenoyl-CoA  (cytosol)
   Genes: QQR26031_1

33. (2S,3S)-3-Hydroxy-2-methylbutanoyl-CoA hydro-liase, EC 4.2.1.17
   2-methyl-3-hydroxy-butyryl-CoA <-> H2O + Tiglyl-CoA  (cytosol)
   Genes: QQR26031_1

34. Enoyl-CoA-hydratase-1, EC 4.2.1.17
   H2O + H+ + Tiglyl-CoA <-> 3-Hydroxy-2-methyl-butyryl-CoA  (cytosol)
   Genes: QQR26031_1

35. (S)-3-Hydroxyisobutyryl-CoA hydro-lyase, EC 4.2.1.17
   H2O + Methacrylyl-CoA <-> (S)-3-Hydroxyisobutyryl-CoA  (cytosol)
   Genes: QQR26031_1

36. (S)-3-Hydroxyhexadecanoyl-CoA hydro-lyase, EC 4.2.1.74
   (S)-3-Hydroxyhexadecanoyl-CoA <-> H2O + (2E)-Hexadecenoyl-CoA  (cytosol)
   Genes: QQR26031_1

37. (S)-Hydroxydecanoyl-CoA hydro-lyase, EC 4.2.1.74
   (S)-Hydroxydecanoyl-CoA <-> H2O + (2E)-Decenoyl-CoA  (cytosol)
   Genes: QQR26031_1

38. (S)-Hydroxyoctanoyl-CoA hydro-lyase, EC 4.2.1.74
   (S)-Hydroxyoctanoyl-CoA <-> H2O + (2E)-Octenoyl-CoA  (cytosol)
   Genes: QQR26031_1

39. (S)-Hydroxyhexanoyl-CoA hydro-lyase, EC 4.2.1.74
   (S)-Hydroxyhexanoyl-CoA <-> H2O + (2E)-Hexenoyl-CoA  (cytosol)
   Genes: QQR26031_1

40. 3alpha,7alpha,24-trihydroxy-5beta-cholestanoyl-CoA:NAD+ oxidoreductase, EC 1.1.1.35
   NAD + 3alpha,7alpha,24-Trihydroxy-5beta-cholestanoyl-CoA <-> H+ + NADH + 3alpha,7alpha-Dihydroxy-5beta-24-oxocholestanoyl-CoA  (cytosol)
   Genes: QQR26030_1

41. acetyl-CoA C-acyltransferase, putative / 3-ketoacyl-CoA thiolase, putative, EC 2.3.1.9, 2.3.1.16
   CoA + 3alpha,7alpha-Dihydroxy-5beta-24-oxocholestanoyl-CoA -> Propionyl-CoA + Chenodeoxyglycocholoyl-CoA  (cytosol)
   Genes: QQR26025_1 or QQR26026_1

42. 3alpha,7alpha,12alpha,24-tetrahydroxy-5beta-cholestanoyl-CoA:NAD+ oxidoreductase, EC 1.1.1.35
   NAD + 3alpha,7alpha,12alpha,24-Tetrahydroxy-5beta-cholestanoyl-CoA <-> H+ + NADH + 3alpha,7alpha,12alpha-Trihydroxy-5beta-24-oxocholestanoyl-CoA  (cytosol)
   Genes: QQR26030_1

43. 3alpha,7alpha,12alpha,24-tetrahydroxy-5beta-cholestanoyl-CoA:NAD+ oxidoreductase, EC 1.1.1.35
   NAD + (24R,25R)-3alpha,7alpha,12alpha,24-Tetrahydroxy-5beta-cholestan-26- oyl-CoA <-> H+ + NADH + 3alpha,7alpha,12alpha-Trihydroxy-5beta-24-oxocholestanoyl-CoA  (cytosol)
   Genes: QQR26030_1

44. (3S)-3-Hydroxyacyl-CoA:NAD+ oxidoreductase, EC 1.1.1.35
   NAD + (Hydroxymethylphenyl)succinyl-CoA <-> H+ + NADH + Benzoylsuccinyl-CoA  (cytosol)
   Genes: QQR26030_1

45. cis-2-Methyl-5-isopropylhexa-2,5-dienoyl-CoA hydro-lyase, EC 4.2.1.17
   H2O + cis-2-Methyl-5-isopropylhexa-2,5-dienoyl-CoA <-> 3-Hydroxy-2,6-dimethyl-5-methylene-heptanoyl-CoA  (cytosol)
   Genes: QQR26031_1

46. trans-2-Methyl-5-isopropylhexa-2,5-dienoyl-CoA hydro-lyase, EC 4.2.1.17
   H2O + trans-2-Methyl-5-isopropylhexa-2,5-dienoyl-CoA <-> 3-Hydroxy-2,6-dimethyl-5-methylene-heptanoyl-CoA  (cytosol)
   Genes: QQR26031_1

47. (S)-3-hydroxyacyl-CoA:NAD+ oxidoreductase, EC 1.1.1.35
   H+ + NADH + 3-Oxoadipyl-CoA -> NAD + (3S)-3-Hydroxyadipyl-CoA  (cytosol)
   Genes: QQR26030_1

48. (3S)-3-hydroxyacyl-CoA hydro-lyase, EC 4.2.1.17
   H2O + 5-Carboxy-2-pentenoyl-CoA <-> H+ + (3S)-3-Hydroxyadipyl-CoA  (cytosol)
   Genes: QQR26031_1

49. (3S)-3-Hydroxyacyl-CoA hydro-lyase, EC 4.2.1.74
   (S)-3-Hydroxyacyl-CoA <-> H2O + trans-2-Enoyl-CoA  (cytosol)
   Genes: QQR26031_1

50. (3R)-3-Hydroxyacyl-CoA hydro-lyase, EC 4.2.1.17
   (R)-3-Hydroxyacyl-CoA <-> H2O + cis-2,3-Dehydroacyl-CoA  (cytosol)
   Genes: QQR26031_1

51. rxn07679, EC 4.2.1.74
   3-Hydroxy-OPC8-CoA <-> H2O + trans-2-Enoyl-OPC8-CoA  (cytosol)
   Genes: QQR26031_1

52. rxn07683, EC 4.2.1.74
   3-Hydroxy-OPC6-CoA <-> H2O + trans-2-Enoyl-OPC6-CoA  (cytosol)
   Genes: QQR26031_1

53. rxn07687, EC 4.2.1.74
   3-Hydroxy-OPC4-CoA <-> H2O + trans-2-Enoyl-OPC4-CoA  (cytosol)
   Genes: QQR26031_1

54. 3-hydroxy-5-methylhex-4-enoyl-CoA hydro-lyase, EC 4.2.1.17
   H2O + (2E)-5-Methylhexa-2,4-dienoyl-CoA <-> 3-Hydroxy-5-methylhex-4-enoyl-CoA  (cytosol)
   Genes: QQR26031_1

55. 3-hydroxy-5-methylhex-4-enoyl-CoA:NAD+ oxidoreductase, EC 1.1.1.35
   NAD + 3-Hydroxy-5-methylhex-4-enoyl-CoA <-> H+ + NADH + 5-Methyl-3-oxo-4-hexenoyl-CoA  (cytosol)
   Genes: QQR26030_1

56. 3-hydroxyacyl-CoA dehydratase (3-hydroxyoctadecanoyl-CoA), EC 4.2.1.17
   (S)-3-Hydroxyoctadecanoyl-CoA <-> H2O + (2E)-Octadecenoyl-CoA  (cytosol)
   Genes: QQR26031_1

57. 3-hydroxyacyl-CoA dehydrogenase (3-oxooctadecanoyl-CoA), EC 1.1.1.35
   NAD + (S)-3-Hydroxyoctadecanoyl-CoA -> H+ + NADH + 3-Oxostearoyl-CoA  (cytosol)
   Genes: QQR26030_1

58. 3-ketoacyl-CoA thiolase, EC 2.3.1.9, 2.3.1.16
   CoA + 3-Oxostearoyl-CoA -> H+ + Acetyl-CoA + Palmitoyl-CoA  (cytosol)
   Genes: QQR26025_1 or QQR26026_1

59. acyl-CoA oxidase (hexadecanoyl-CoA), peroxisomal, EC 1.3.3.6
   O2 + Palmitoyl-CoA -> H2O2 + (2E)-Hexadecenoyl-CoA  (cytosol)
   Genes: QQR25552_1

60. acyl-CoA oxidase (octadecanoyl-CoA), peroxisomal, EC 1.3.3.6
   H+ + O2 + strcoa -> H2O2 + (2E)-Octadecenoyl-CoA  (cytosol)
   Genes: QQR25552_1

61. acyl-CoA oxidase, EC 1.3.3.6
   O2 + Myristoyl-CoA -> H2O2 + (2E)-Tetradecenoyl-CoA  (cytosol)
   Genes: QQR25552_1

62. acyl-CoA oxidase (dodecanoyl-CoA), peroxisomal, EC 1.3.3.6
   O2 + Lauroyl-CoA -> H2O2 + (2E)-Dodecenoyl-CoA  (cytosol)
   Genes: QQR25552_1

63. acyl-CoA oxidase (decanoyl-CoA), peroxisomal, EC 1.3.3.6
   O2 + Decanoyl-CoA -> H2O2 + (2E)-Decenoyl-CoA  (cytosol)
   Genes: QQR25552_1

64. Enoyl-CoA hydratase, EC 4.2.1.17
   H2O + H+ + Methacrylyl-CoA <-> 3-Hydroxyisobutyryl-CoA  (cytosol)
   Genes: QQR26031_1

65. 3-Hydroxy-2-methylpropanoate:NAD+ oxidoreductase, EC 1.1.1.35
   NAD + (2R)-3-hydroxy-2-methylpropanoate <-> H+ + NADH + (2S)-2-methyl-3-oxopropanoate  (cytosol)
   Genes: QQR26030_1

Subsystem: fatty acid beta-oxidation VI (peroxisome)